eciCHO3595_unblocked (LewisLabUCSD/iCHO3K): Biotin metabolism
Organism: an organism or community that the file does not name
12 reactions and 2 genes.
The model file names no subsystems; reactions are grouped by the subsystem or pathway that their identifiers have in BiGG, VMH, KEGG or MetaCyc, so a group may be only a fragment of its pathway.

1. biotinidase (biotin), nuclear (BTND1n), EC 3.5.1.12
   h2o + biocyt c → biotin + l-lysinium(1+)  (nucleus)
   Genes: G_100755324

2. biotinidase (biotin), extracellular (BTNDe), EC 3.5.1.12
   h2o + biocyt c → l-lysinium(1+) + biotin  (extracellular space)
   Genes: G_100755324

3. proteolysis of apoC-Lys-btn (APOC_LYS_BTNP)
   h2o + holocarboxylase (biotin covalent bound to lys residue of apoc) → biocyt c + apocarboxlase (no lys residue)  (cytosol)

4. Apocarboxylase formation (APOCF)
   l-lysinium(1+) + apocarboxlase (no lys residue) → proton + h2o + apocarboxylase (lys residue)  (cytosol)

5. holocarboxylase synthestase (biotin protein ligase) (BTNPL)
   apocarboxylase (lys residue) + biotinyl 5 amp c20h27n7o9ps → amp c10h12n5o7p + proton + holocarboxylase (biotin covalent bound to lys residue of apoc)  (cytosol)
   Genes: G_100752840

6. biotinidase (biotin) (BTND1), EC 3.5.1.12
   h2o + biocyt c → l-lysinium(1+) + biotin  (cytosol)
   Genes: G_100755324

7. biotin-[acetyl-CoA-carboxylase] ligase (BACCL), EC 6.2.1.11, 6.3.4.10, 6.3.4.11
   atp c10h12n5o13p3 + proton + biotin → diphosphate + biotinyl 5 amp c20h27n7o9ps  (cytosol)
   Genes: G_100752840

8. proteolysis of apoC-Lys-btn, mitochondrial (APOC_LYS_BTNPm)
   h2o + holocarboxylase (biotin covalent bound to lys residue of apoc) → apocarboxlase (no lys residue) + biocyt c  (mitochondrion)

9. Apocarboxylase formation, mitochondrial (APOCFm)
   l-lysinium(1+) + apocarboxlase (no lys residue) → h2o + proton + apocarboxylase (lys residue)  (mitochondrion)

10. holocarboxylase synthestase (biotin protein ligase), mitochondrial (BTNPLm)
   apocarboxylase (lys residue) + biotinyl 5 amp c20h27n7o9ps → proton + amp c10h12n5o7p + holocarboxylase (biotin covalent bound to lys residue of apoc)  (mitochondrion)
   Genes: G_100752840

11. biotinidase (biotin), mitochondrial (BTNDm), EC 3.5.1.12
   h2o + biocyt c → biotin + l-lysinium(1+)  (mitochondrion)
   Genes: G_100755324

12. biotin-[acetyl-CoA-carboxylase] ligase, mitochondrial (BACCLm), EC 6.2.1.11, 6.3.4.10, 6.3.4.11
   proton + atp c10h12n5o13p3 + biotin → diphosphate + biotinyl 5 amp c20h27n7o9ps  (mitochondrion)
   Genes: G_100752840